A KEGG organism pathway
Organism: Allobosea sp. 685 (Prokaryotes > Bacteria > Alphaproteobacteria > Allobosea)
Derived from the reference map by orthology, which does not show that the pathway is active here.
Only part of this genome's gene assignments is listed here.

## Reaction sequence 1 (genes listed for only part of it)
(1) 2-Oxoglutarate + Enzyme N6-(lipoyl)lysine => [Dihydrolipoyllysine-residue succinyltransferase] S-succinyldihydrolipoyllysine. Reaction R00621 then R03316 or R01700.
(2) [Dihydrolipoyllysine-residue succinyltransferase] S-succinyldihydrolipoyllysine <=> Succinyl-CoA + Enzyme N6-(dihydrolipoyl)lysine. Succinyl-CoA + Enzyme N6-(dihydrolipoyl)lysine <=> CoA + [Dihydrolipoyllysine-residue succinyltransferase] S-succinyldihydrolipoyllysine (R02570, EC 2.3.1.61). Catalysed by 2-oxoglutarate dehydrogenase E2 component (dihydrolipoamide succinyltransferase): odhB (RMR04_01270).
(3) Enzyme N6-(dihydrolipoyl)lysine <=> Enzyme N6-(lipoyl)lysine. Enzyme N6-(dihydrolipoyl)lysine + NAD+ <=> Enzyme N6-(lipoyl)lysine + NADH + H+ (R07618, EC 1.8.1.4). Catalysed by dihydrolipoyl dehydrogenase: lpdA (RMR04_00620), lpdA (RMR04_01280), lpdA (RMR04_01540), lpdA (RMR04_14625).
(4) Succinyl-CoA <=> Succinate. ATP + Succinate + CoA <=> ADP + Orthophosphate + Succinyl-CoA (R00405, EC 6.2.1.5). Catalysed by succinyl-CoA synthetase alpha subunit: sucD (RMR04_01260); succinyl-CoA synthetase beta subunit: sucC (RMR04_01255).
(5) Succinate <=> Fumarate. Quinone + Succinate <=> Hydroquinone + Fumarate (R02164, EC 1.3.5.1). Catalysed by succinate dehydrogenase flavoprotein subunit: sdhA (RMR04_31470); succinate dehydrogenase cytochrome b subunit: sdhC (RMR04_31460); succinate dehydrogenase membrane anchor subunit: sdhD (RMR04_31465).
(6) Fumarate <=> (S)-Malate. (S)-Malate <=> Fumarate + H2O (R01082, EC 4.2.1.2). Catalysed by fumarate hydratase, class I: RMR04_25320; fumarate hydratase, class II: fumC (RMR04_09110).
(7) (S)-Malate => Oxaloacetate. (S)-Malate + NAD+ <=> Oxaloacetate + NADH + H+ (R00342, EC 1.1.1.37). Catalysed by malate dehydrogenase: mdh (RMR04_01250). Alternatively: (S)-Malate + Quinone <=> Oxaloacetate + Hydroquinone (R00361, EC 1.1.5.4). Catalysed by malate dehydrogenase (quinone): mqo (RMR04_09545).

## Reaction sequence 2 (genes listed for only part of it)
(1) Oxaloacetate + Acetyl-CoA <=> Citrate. Citrate + CoA <=> Acetyl-CoA + H2O + Oxaloacetate (R00351, EC 2.3.3.1). Catalysed by citrate synthase: gltA (RMR04_13860), RMR04_23960, RMR04_23965.
(2) Citrate <=> Isocitrate. Citrate <=> cis-Aconitate + H2O (R01325, EC 4.2.1.3). Catalysed by aconitate hydratase A / 2-methylisocitrate dehydratase: acnA (RMR04_04385), acnA (RMR04_31115). Then: Isocitrate <=> cis-Aconitate + H2O (R01900, EC 4.2.1.3). Catalysed by aconitate hydratase A / 2-methylisocitrate dehydratase: acnA. Alternatively: Citrate <=> Isocitrate (R01324, EC 4.2.1.3). Catalysed by aconitate hydratase A / 2-methylisocitrate dehydratase: acnA.
(3) Isocitrate => 2-Oxoglutarate. Reaction R01899 then R00268 or R00267 or R00709.

## Further reactions
- Pyruvate + Thiamin diphosphate => 2-(alpha-Hydroxyethyl)thiamine diphosphate. Pyruvate + Thiamin diphosphate <=> 2-(alpha-Hydroxyethyl)thiamine diphosphate + CO2 (R00014, EC 1.2.4.1). Catalysed by pyruvate dehydrogenase E1 component subunit alpha: pdhA (RMR04_14640); pyruvate dehydrogenase E1 component: mdeB (RMR04_00610).
- 2-(alpha-Hydroxyethyl)thiamine diphosphate + Enzyme N6-(lipoyl)lysine <=> [Dihydrolipoyllysine-residue acetyltransferase] S-acetyldihydrolipoyllysine + Thiamin diphosphate (R03270, EC 1.2.4.1). Catalysed by pyruvate dehydrogenase E1 component subunit alpha: pdhA; pyruvate dehydrogenase E1 component: mdeB.

Name of this pathway: Citrate cycle (TCA cycle) - Allobosea sp. 685
KEGG pathway bose00020
Class: Metabolism > Carbohydrate metabolism

The citrate cycle (TCA cycle, Krebs cycle) is an important aerobic pathway for the final steps of the oxidation of carbohydrates and fatty acids. The cycle starts with acetyl-CoA, the activated form of acetate, derived from glycolysis and pyruvate oxidation for carbohydrates and from beta oxidation of fatty acids. The two-carbon acetyl group in acetyl-CoA is transferred to the four-carbon compound of oxaloacetate to form the six-carbon compound of citrate. In a series of reactions two carbons in citrate are oxidized to CO2 and the reaction pathway supplies NADH for use in the oxidative phosphorylation and other metabolic processes. The pathway also supplies important precursor metabolites including 2-oxoglutarate. At the end of the cycle the remaining four-carbon part is transformed back to oxaloacetate. According to the genome sequence data, many organisms seem to lack genes for the full cycle, but contain genes for specific segments.

## Modules complete in this genome
- Citrate cycle, first carbon oxidation, oxaloacetate => 2-oxoglutarate (M00010)
- Citrate cycle, second carbon oxidation, 2-oxoglutarate => oxaloacetate (M00011)
- Gluconeogenesis, oxaloacetate => fructose-6P (M00003)
